AGORA2 Klebsiella pneumoniae hvKP1: Benzoate degradation
Organism: Klebsiella pneumoniae hvKP1
18 reactions and 27 genes.
Reactions are grouped by the subsystem they have in other AGORA2 strains.

- Muconolactone ⇌ 5-Oxo-4,5-dihydrofuran-2-acetate in the cytoplasm. 2-Oxo-2,5-dihydrofuran-5-acetate delta3-delat2-isomerase (EC 5.3.3.4), encoded by G057_RS03800.
- 5-Oxo-4,5-dihydrofuran-2-acetate + Water → 3-Oxoadipate + proton in the cytoplasm. 3-oxoadipate enol-lactone hydrolase (EC 3.1.1.24), encoded by G057_RS00165.
- 2-Hydroxymuconate ⇌ 4-Oxalocrotonate in the cytoplasm. 4-oxalocrotonate tautomerase (EC 5.3.2.6), encoded by WP_004175282.1 or G057_RS02305.
- Protocatechuate + O2 → 3-Carboxy-cis,cis-muconate + 2 proton in the cytoplasm. protocatechuate 3,4-dioxygenase (EC 1.13.11.3), encoded by G057_RS01375 or G057_RS01370.
- 2-Carboxy-2,5-dihydro-5-oxofuran-2-acetate ⇌ 3-Carboxy-cis,cis-muconate + proton in the cytoplasm. 2-Carboxy-2,5-dihydro-5-oxofuran-2-acetate lyase (decyclizing) (EC 5.5.1.2), encoded by G057_RS00160 or WP_071591916.1.
- benzoate + proton + Nicotinamide adenine dinucleotide - reduced + O2 → cis-1,2-dihydroxycyclohexa-3,5-diene-1-carboxylate + Nicotinamide adenine dinucleotide in the cytoplasm. benzoate 1,2-dioxygenase (EC 1.14.12.10), encoded by G057_RS03815 or G057_RS03810.
- cis-1,2-dihydroxycyclohexa-3,5-diene-1-carboxylate + Nicotinamide adenine dinucleotide → Catechol + Carbon dioxide + proton + Nicotinamide adenine dinucleotide - reduced in the cytoplasm. 1,2-dihydrodihydroxybenzoate dehydrogenase (EC 1.3.1.25), encoded by G057_RS03825 or WP_004210872.1 or WP_004210871.1.
- Catechol + O2 → cis,cis-Muconate + proton in the cytoplasm. catechol 1,2-dioxygenase (EC 1.13.11.1), encoded by WP_004214358.1 or G057_RS03805 or G057_RS03805 or WP_004214358.1.
- cis,cis-Muconate + proton ⇌ mucolactone in the cytoplasm. muconate cycloisomerase (EC 5.5.1.1), encoded by G057_RS03795 or WP_004151233.1.
- benzoate + proton + Nicotinamide adenine dinucleotide phosphate - reduced + O2 → cis-1,2-dihydroxycyclohexa-3,5-diene-1-carboxylate + Nicotinamide adenine dinucleotide phosphate in the cytoplasm. Benzoate 1,2-dioxygenase, NADP (EC 1.14.12.10), encoded by G057_RS03815 or G057_RS03810.
- proton + Nicotinamide adenine dinucleotide - reduced + O2 + Toluate → cis-1,2-Dihydroxy-4-methylcyclohexa-3,5-diene-1-carboxylate + Nicotinamide adenine dinucleotide in the cytoplasm. benzoate 1,2-dioxygenase, encoded by G057_RS19615.
- Benzoylformate + proton ⇌ Benzaldehyde + Carbon dioxide in the cytoplasm. benzoylformate carboxy-lyase, encoded by G057_RS03075 or G057_RS20435.
- proton + m-toluate + Nicotinamide adenine dinucleotide - reduced + O2 → 1,6-Dihydroxy-5-methylcyclohexa-2,4-dienecarboxylate + Nicotinamide adenine dinucleotide in the cytoplasm. benzoate 1,2-dioxygenase, encoded by G057_RS19615.
- 4-Carboxy-2-hydroxymuconate semialdehyde + Water ⇌ 4-Carboxy-2-oxo-4-pentenoate + Formate + proton in the cytoplasm. 4-Carboxy-2-hydroxymuconate semialdehyde Hydrolase, encoded by G057_RS02905.
- 2-Carboxy-2,5-dihydro-5-oxofuran-2-acetate + proton → 5-Oxo-4,5-dihydrofuran-2-acetate + Carbon dioxide in the cytoplasm. 4-carboxymuconolactone decarboxylase (EC 4.1.1.44), encoded by G057_RS07975 or WP_004143067.1 or G057_RS22430 or G057_RS00170 or WP_004210426.1 or G057_RS16125.
- 3-Chlorocatechol + O2 ⇌ 2-Chloro-cis,cis-muconate + 2 proton in the cytoplasm. catechol:oxygen 1,2-oxidoreductase, encoded by G057_RS03805 or WP_004214358.1.
- O2 + 3,4,6-Trichlorocatechol ⇌ 2 proton + 2,3,5-Trichloro-cis,cis-muconate in the cytoplasm. catechol:oxygen 1,2-oxidoreductase, encoded by G057_RS03805 or WP_004214358.1.
- 4-Chlorocatechol + O2 ⇌ 3-Chloro-cis,cis-muconate + 2 proton in the cytoplasm. catechol 1,2-dioxygenase, encoded by WP_004214358.1 or G057_RS03805.

Genes: G057_RS03800, WP_004175282.1, G057_RS02305, G057_RS01375, G057_RS01370, G057_RS03815, G057_RS03810, G057_RS03825, WP_004210872.1, WP_004210871.1, G057_RS19615, G057_RS03075, G057_RS20435, WP_004214358.1, G057_RS03805, G057_RS02905, G057_RS07975, WP_004143067.1, G057_RS22430, G057_RS00170, WP_004210426.1, G057_RS16125, G057_RS03795, WP_004151233.1, G057_RS00165, G057_RS00160, WP_071591916.1